Glyoxylate and dicarboxylate metabolism in an organism or community that the file does not name
Subsystem of SRR9220386.asm1 (Gibbons-Lab/2021_microbiome_course_data), a genome-scale metabolic model of an organism or community that the file does not name. It holds 6 reactions and 5 genes.
The model file names no subsystems; reactions are grouped by the subsystem or pathway that their identifiers have in BiGG, VMH, KEGG or MetaCyc, so a group may be only a fragment of its pathway.

1. 2-dehydro-3-deoxy-phosphogluconate aldolase, EC 4.1.3.16, 4.1.3.42
   4 Hydroxy 2 oxoglutarate <=> Glyoxylate + Pyruvate  (cytosol)

2. Glyoxylate oxidase
   Glyoxylate + H2O + NAD+ => 2 H+ + NADH + Oxalate  (cytosol)
   Genes: k141_60_4 or k141_6_13

3. Glyoxylate dehydrogenase, EC 1.2.3.5
   Glyoxylate + H2O + O2 => Hydrogen peroxide + H+ + Oxalate  (cytosol)
   Genes: k141_2_57

4. Serine-glyoxilate aminotransferase, EC 2.6.1.45
   Glyoxylate + L-Serine <=> Glycine + Hydroxypyruvate  (cytosol)

5. (3R)-3-Hydroxybutanoyl-CoA hydro-lyase, EC 4.2.1.55
   (R)-3-Hydroxybutyryl-CoA <=> Crotonoyl-CoA + H2O  (cytosol)
   Genes: k141_54_172

6. Tartronate semialdehyde reductase (NADP)
   2-Hydroxy-3-oxopropanoate + H+ + NADPH => (R)-Glycerate + NADP+  (cytosol)
   Genes: k141_47_11